One subsystem of 585528.15 (emmamglass/bacterialvaginosis_interactions), a genome-scale metabolic model of Gardnerella vaginalis ATCC 14018 = JCM 11026: 4 reactions and 11 genes.
The model file names no subsystems; reactions are grouped by the subsystem or pathway that their identifiers have in BiGG, VMH, KEGG or MetaCyc, so a group may be only a fragment of its pathway.
The model names genes by KEGG entries, such as tvo:TVG1183005. These are probably homologs, not this organism's own genes.

reaction | equation | compartment | EC | gene rule | PMID
Hydrogen selenide:NADP+ oxidoreductase | Selenite + 3 NADPH + 4 H+ ⇌ Selenide + 3 H2O + 3 NADP | cytosol | 1.8.1.-, 1.8.1.9 | tvo:TVG1183005 or tsm:ASU32_13775 or cmr:Cycma_1744 or gvg:HMPREF0421_20118 | -
methaneselenol:NADP+ oxidoreductase | Methylselenic acid + 2 NADPH + 3 H+ ⇌ Methaneselenol + 2 H2O + 2 NADP | cytosol | 1.8.1.9 | tvo:TVG1183005 or tsm:ASU32_13775 or cmr:Cycma_1744 or gvg:HMPREF0421_20118 | -
ATP:selenate adenylyltransferase | Selenate + ATP ⇌ PPi + Adenylylselenate | cytosol | 2.7.7.4 | abq:ABAZ39_06030 or azt:TSH58p_03810 or gak:X907_0578 or rpe:RPE_1761 or pmob:HG718_01310 | -
5-methyltetrahydropteroyltri-L-glutamate:L-selenohomocysteine Se-methyltransferase | 5-Methyltetrahydropteroyltri-L-glutamate + Selenohomocysteine ⇌ Tetrahydropteroyltri-L-glutamate + Selenomethionine | cytosol | 2.1.1.13, 2.1.1.14 | gvh:HMPREF9231_0819 or daa:AKL17_2636 | -

Subsystem: Selenocompound metabolism